1252 (emmaatlls/git_repository_emma): Vitamins and Cofactor Biosynthesis
Organism: an organism or community that the file does not name
3 reactions and 1 gene.
The model file names no subsystems; reactions are grouped by the subsystem or pathway that their identifiers have in BiGG, VMH, KEGG or MetaCyc, so a group may be only a fragment of its pathway.

1. Hydroxymethylpyrimidine kinase (CTP) (HMPK2)
   4-Amino-5-hydroxymethyl-2-methylpyrimidine + CTP => 4-Amino-2-methyl-5-phosphomethylpyrimidine + CDP + H+  (cytosol)
   Genes: JKJOLH_01715

2. Hydroxymethylpyrimidine kinase (UTP) (HMPK3)
   4-Amino-5-hydroxymethyl-2-methylpyrimidine + UTP => 4-Amino-2-methyl-5-phosphomethylpyrimidine + H+ + UDP  (cytosol)
   Genes: JKJOLH_01715

3. Hydroxymethylpyrimidine kinase (GTP) (HMPK4)
   4-Amino-5-hydroxymethyl-2-methylpyrimidine + GTP => 4-Amino-2-methyl-5-phosphomethylpyrimidine + GDP + H+  (cytosol)
   Genes: JKJOLH_01715